# Phospholipid Biosynthesis CL(16:1(9Z)/15:0cycw5/16:1(9Z)/15:0cycw5) (SMP0121776, PW123084)

Organism: Pseudomonas aeruginosa
Category: Metabolite Pathway / Metabolic
Propagated by homology from SMP0001466

## Steps
1. Dihydroxyacetone phosphate + Hydrogen Ion + NADPH => NADP + Glycerol 3-phosphate; enzyme: glycerol-3-phosphate dehydrogenase (aerobic); EC 1.1.1.94
2. Palmitoleyl-CoA + Glycerol 3-phosphate => Coenzyme A + LPA(16:1(9Z)/0:0); enzyme: Glycerol-3-phosphate acyltransferase (plsB)
3. LPA(16:1(9Z)/0:0) + acyl-[acp] => a holo-[acyl-carrier protein] + PA(16:1(9Z)/15:0cycw5); EC 2.3.1.51
4. Cytidine triphosphate + Hydrogen Ion + PA(16:1(9Z)/15:0cycw5) => Pyrophosphate + CDP-DG(16:1(9Z)/15:0cycw5)
5. L-Serine + CDP-DG(16:1(9Z)/15:0cycw5) => Cytidine monophosphate + Hydrogen Ion + PS(16:1(9Z)/15:0cycw5)
6. Hydrogen Ion + PS(16:1(9Z)/15:0cycw5) => Carbon dioxide + PE(16:1(9Z)/15:0cycw5); enzyme: Phosphatidylserine decarboxylase proenzyme (psd)
7. Glycerol 3-phosphate + CDP-DG(16:1(9Z)/15:0cycw5) => Cytidine monophosphate + PGP(16:1(9Z)/15:0cycw5) + Hydrogen Ion; EC 2.7.8.5
8. Water + PGP(16:1(9Z)/15:0cycw5) => PG(16:1(9Z)/15:0cycw5) + Phosphate; enzyme: phosphatidylglycerophosphatase
9. 2 PG(16:1(9Z)/15:0cycw5) => Glycerol + CL(16:1(9Z)/15:0cycw5/16:1(9Z)/15:0cycw5); enzyme: cardiolipin synthase (clsA); EC 2.7.8.-
10. PG(16:1(9Z)/15:0cycw5) + PE(16:1(9Z)/15:0cycw5) => Ethanolamine + CL(16:1(9Z)/15:0cycw5/16:1(9Z)/15:0cycw5)
11. LPA(16:1(9Z)/0:0) + 9,10-Methylenetetradecanoyl-CoA => Coenzyme A + PA(16:1(9Z)/15:0cycw5)
12. acyl-[acp] + Glycerol 3-phosphate => a holo-[acyl-carrier protein] + LPA(16:1(9Z)/0:0); enzyme: Glycerol-3-phosphate acyltransferase (plsB); EC 2.3.1.15

## Linked pathways
Glycolysis and Pyruvate Dehydrogenase (SMP0000807) via Dihydroxyacetone phosphate

## Proteins
Cardiolipin synthase A (clsA, B7V5T6); acyl-[acp]; Phosphatidylserine decarboxylase proenzyme (psd, A6VD70); Glycerol-3-phosphate acyltransferase (plsB, B7V2U0)

## Metabolites
9,10-Methylenetetradecanoyl-CoA; CDP-DG(16:1(9Z)/15:0cycw5); CL(16:1(9Z)/15:0cycw5/16:1(9Z)/15:0cycw5); Carbon dioxide; Coenzyme A; Cytidine monophosphate; Cytidine triphosphate; Dihydroxyacetone phosphate; Ethanolamine; Glycerol; Glycerol 3-phosphate; Hydrogen Ion; L-Serine; LPA(16:1(9Z)/0:0); NADP; NADPH; PA(16:1(9Z)/15:0cycw5); PE(16:1(9Z)/15:0cycw5); PG(16:1(9Z)/15:0cycw5); PGP(16:1(9Z)/15:0cycw5); PS(16:1(9Z)/15:0cycw5); Palmitoleyl-CoA; Phosphate; Pyrophosphate; Water; a holo-[acyl-carrier protein]

## Summary
Phospholipids are membrane components in P. aeruginosa. All phospholipids contain sn-glycerol-3-phosphate esterified with fatty acids at the sn-1 and sn-2 positions. The reaction starts from a glycerone phosphate (dihydroxyacetone phosphate) produced in glycolysis. The glycerone phosphate is transformed into an sn-glycerol 3-phosphate (glycerol 3 phosphate) by NADPH-driven glycerol-3-phosphate dehydrogenase. sn-Glycerol 3-phosphate is transformed to a 1-acyl-sn-glycerol 3-phosphate (lysophosphatidic acid). This can be achieved by an sn-glycerol-3-phosphate acyltransferase that interacts either with a long-chain acyl-CoA or with an acyl-[acp]. The 1-acyl-sn-glycerol 3-phosphate is transformed into a 1,2-diacyl-sn-glycerol 3-phosphate (phosphatidic acid) through a 1-acylglycerol-3-phosphate O-acyltransferase. This compound is then converted into a CPD-diacylglycerol through a CTP phosphatidate cytididyltransferase. CPD-diacylglycerol can be transformed either into an L-1-phosphatidylserine or an L-1-phosphatidylglycerol-phosphate through a phosphatidylserine synthase or a phosphatidylglycerophosphate synthase, respectively. The L-1-phosphatidylserine transforms into L-1-phosphatidylethanolamine through a phosphatidylserine decarboxylase. On the other hand, L-1-phosphatidylglycerol-phosphate gets transformed into an L-1-phosphatidyl-glycerol through a phosphatidylglycerophosphatase. These 2 products combine to produce a cardiolipin and an ethanolamine. The L-1 phosphatidyl-glycerol can also interact with cardiolipin synthase resulting in a glycerol and a cardiolipin.

## References
PMID 17038190, PMID 28767643, PMID 8654980, PMID 10984043, PMID 19047519